Cholesterol metabolism in Cutibacterium acnes HL050PA1
Subsystem of AGORA2 Cutibacterium acnes HL050PA1, a genome-scale metabolic model of Cutibacterium acnes HL050PA1, version 2.01. It holds 3 reactions and 2 genes.

1. Dimethylallyltranstransferase (DMATT), EC 2.5.1.1
   Dimethylallyl diphosphate + Isopentenyl diphosphate -> Geranyl diphosphate + Diphosphate  (cytosol)
   Genes: unknown genes and HMPREF9598_RS07110

2. Geranyltranstransferase (GRTT), EC 2.5.1.10
   Geranyl diphosphate + Isopentenyl diphosphate -> Farnesyl diphosphate + Diphosphate  (cytosol)
   Genes: HMPREF9598_RS09695 or (HMPREF9598_RS07110 and unknown genes

3. Farnesyltranstransferase (FRTT), EC 2.5.1.29
   Farnesyl diphosphate + Isopentenyl diphosphate -> 2-trans,6-trans,10-trans-geranylgeranyl diphosphate(3-) + Diphosphate  (cytosol)
   Genes: HMPREF9598_RS09695 or HMPREF9598_RS07110